1262894.0 (lanl/friendlyNets): ubiquinol-8 biosynthesis (eukaryotic)
Organism: Eubacterium sp. CAG:841
3 reactions.
The model file names no subsystems; reactions are grouped by the subsystem or pathway that their identifiers have in BiGG, VMH, KEGG or MetaCyc, so a group may be only a fragment of its pathway.

- NADPH + O2 + H+ + 3-Octaprenyl-4-hydroxybenzoate => 3,4-dihydroxy-5-all-trans-octaprenylbenzoate + H2O + NADP in the cytosol. RXN-9277 (EC 1.14.13.-), no gene assigned.
- S-Adenosyl-L-methionine + 3,4-dihydroxy-5-all-trans-octaprenylbenzoate => S-Adenosyl-homocysteine + H+ + 3-(3,7,11,15,19,23-octamethyltetracosa-2,6,10,14,18,22-hexaenyl) -4-hydroxy-5-methoxy-benzoic acid in the cytosol. 3-octaprenyl-4,5-dihydroxybenzoate methyltransferase (EC 2.1.1.114), no gene assigned.
- 3-(3,7,11,15,19,23-octamethyltetracosa-2,6,10,14,18,22-hexaenyl) -4-hydroxy-5-methoxy-benzoic acid + H+ => CO2 + 2-Octaprenyl-6-methoxyphenol in the cytosol. RXN-9283 (EC 4.1.1.-), no gene assigned.